Lactobacillus reuteri strain 105p (Tjmoutinho/Lactobacillus): Pentose and glucuronate interconversions
Organism: Limosilactobacillus reuteri
10 reactions and 14 genes.
The model file names no subsystems; reactions are grouped by the subsystem or pathway that their identifiers have in BiGG, VMH, KEGG or MetaCyc, so a group may be only a fragment of its pathway.

1. ATP:D-ribulose 5-phosphotransferase (rxn01114_c), EC 2.7.1.16, 2.7.1.47
   ATP + D-Ribulose ⇌ ADP + H+ + D-Ribulose5-phosphate  (cytosol)
   Genes: 1598_._335_._peg_._1166 or 1598_._335_._peg_._788

2. D-xylose aldose-ketose-isomerase (rxn01044_c), EC 5.3.1.5
   Xylose ⇌ D-Lyxulose  (cytosol)
   Genes: 1598_._335_._peg_._1220 or 1598_._335_._peg_._1230

3. ATP:D-xylulose 5-phosphotransferase (rxn01199_c), EC 2.7.1.17
   ATP + D-Lyxulose ⇌ ADP + H+ + D-Xylulose5-phosphate  (cytosol)
   Genes: 1598_._335_._peg_._1219

4. L-ribulose-5-phosphate 4-epimerase (rxn04082_c), EC 5.1.3.4
   L-ribulose-5-phosphate ⇌ D-Xylulose5-phosphate  (cytosol)
   Genes: 1598_._335_._peg_._1165

5. UTP:alpha-D-glucose-1-phosphate uridylyltransferase (rxn00213_c), EC 2.7.7.9
   UTP + Glucose-1-phosphate ⇌ PPi + UDP-glucose  (cytosol)
   Genes: 1598_._335_._peg_._125

6. L-Arabitol:NADP+ 1-oxidoreductase (rxn01291_c), EC 1.1.1.21
   NADP + L-Lyxitol ⇌ NADPH + H+ + L-Arabinose  (cytosol)
   Genes: 1598_._335_._peg_._1162 or 1598_._335_._peg_._159 or 1598_._335_._peg_._583 or 1598_._335_._peg_._760

7. L-Arabinose aldose-ketose-isomerase (rxn01292_c), EC 5.3.1.4
   L-Arabinose ⇌ L-Ribulose  (cytosol)
   Genes: 1598_._335_._peg_._1164

8. ATP:L-ribulose 5-phosphotransferase (rxn01763_c), EC 2.7.1.16
   ATP + L-Ribulose ⇌ ADP + H+ + L-ribulose-5-phosphate  (cytosol)
   Genes: 1598_._335_._peg_._1166

9. L-ribulose-5-phosphate 3-epimerase (rxn02321_c), EC 5.-.-.-, 5.1.3.1, 5.1.3.22
   L-ribulose-5-phosphate ⇌ L-Xylulose 5-phosphate  (cytosol)
   Genes: 1598_._335_._peg_._2071

10. L-xylulose 1-phosphate glycolaldehyde-lyase (glycerone-phosphate-forming) (rxn01308_c), EC 4.1.2.19
   L-Xylulose 1-phosphate ⇌ Glycerone-phosphate + Glycolaldehyde  (cytosol)
   Genes: 1598_._335_._peg_._746